One subsystem of Generated by homology with MetaCyc database (JunGeng/Microbiota-D3), a genome-scale metabolic model of Clostridiales bacterium: 5 reactions and 7 genes.

1. fumarase;fumarate hydratase;fumarase C;fumarase A;fumarase B, EC 4.2.1.2
   (S)-malate <-> fumarate + H2O  (system)
   Genes: WP_040381899.1

2. isocitrate dehydrogenase;NADP-dependent isocitrate dehydrogenase;NADP+-dependent isocitrate dehydrogenase, EC 1.1.1.42
   NADP+ + D-threo-isocitrate <-> 2-oxoglutarate + CO2 + NADPH  (system)
   Genes: WP_008716863.1

3. glutamate dehydrogenase 1 (NADP-dependent);glutamate dehydrogenase 2 (NADP-dependent);glutamate dehydrogenase (NADP-dependent);L-glutamate:NADP+ oxidoreductase (deaminating), EC 1.4.1.4
   L-glutamate + NADP+ + H2O <-> 2-oxoglutarate + ammonium + NADPH + H+  (system)
   Genes: WP_008723210.1 or WP_025482754.1

4. aspartate aminotransferase;aspartate transaminase, EC 2.6.1.1
   2-oxoglutarate + L-aspartate <-> L-glutamate + oxaloacetate  (system)
   Genes: WP_008724939.1

5. citrate synthase, EC 2.3.3.16, 2.3.3.1
   acetyl-CoA + oxaloacetate + H2O -> citrate + CoA + H+  (system)
   Genes: WP_008725922.1 or WP_025487043.1

Genes: WP_008723210.1, WP_025482754.1, WP_040381899.1, WP_008725922.1, WP_025487043.1, WP_008724939.1, WP_008716863.1

Subsystem: partial TCA cycle (obligate autotrophs)